One subsystem of Gut microbiome atlas model msp_0789, a genome-scale metabolic model of Prevotella sp. CAG:1185 (metagenomic species pangenome msp_0789): 9 reactions.
The model file names no subsystems; reactions are grouped by the subsystem or pathway that their identifiers have in BiGG, VMH, KEGG or MetaCyc, so a group may be only a fragment of its pathway.

1. 4-Hydroxy-2-oxoglutarate glyoxylate-lyase, EC 4.1.3.16, 4.1.1.3, 4.1.2.14
   4-Hydroxy-2-oxoglutarate → Pyruvate + Glyoxalate  (cytosol)

2. Glycolate:NAD+ oxidoreductase, EC 1.1.1.26, 1.1.1.29
   NADH + Glyoxalate + H+ → NAD + Glycolate  (cytosol)

3. (S)-2-Hydroxy-acid:oxygen 2-oxidoreductase, EC 1.1.3.15
   O2 + Glycolate → H2O2 + Glyoxalate  (cytosol)

4. 10-Formyltetrahydrofolate amidohydrolase, EC 3.5.1.10
   H2O + 10-Formyltetrahydrofolate → Formate + H+ + Tetrahydrofolate  (cytosol)

5. glycine synthase, EC 2.1.2.10
   NAD + Glycine + Tetrahydrofolate ⇌ NADH + CO2 + NH3 + 5-10-Methylenetetrahydrofolate  (cytosol)

6. 2-Phosphoglycolate phosphohydrolase, EC 3.1.3.18
   H2O + 2-Phosphoglycolate → Phosphate + H+ + Glycolate  (cytosol)

7. Glycol:NAD+ oxidoreductase, EC 1.1.1.77
   NAD + 1,2-Ethanediol ⇌ NADH + H+ + Glycolaldehyde  (cytosol)

8. glycolaldehyde:NAD+ oxidoreductase, EC 1.2.1.21
   H2O + NAD + Glycolaldehyde → NADH + 2 H+ + Glycolate  (cytosol)

9. L-Glutamate:ferredoxin oxidoreductase (transaminating), EC 1.4.7.1
   2-Oxoglutarate + L-Glutamine + 2 H+ + 2 Reducedferredoxin → 2 L-Glutamate + 2 Oxidizedferredoxin  (cytosol)

Subsystem: Glyoxylate and dicarboxylate metabolism